Tyrosine, Tryptophan, and Phenylalanine Metabolism in an organism that the file does not name
Subsystem of OptFlux repository model iCG230, a genome-scale metabolic model of an organism that the file does not name. It holds 19 reactions and 19 genes.

1. phenylalanine transaminase (PHETA1), EC 2.6.1.58
   2-Oxoglutarate + L-Phenylalanine_C9H11NO2 <-> L-Glutamate_C5H8NO4 + Phenylpyruvate_C9H7O3  (cytosol)
   Genes: (BPLAN_185) or (BPLAN_298) or (BPLAN_285)
   Evidence: PMID 19880743

2. tyrosine transaminase (TYRTA), EC 2.6.1.5
   2-Oxoglutarate + L-Tyrosine_C9H11NO3 <-> 3-(4-Hydroxyphenyl)pyruvate + L-Glutamate_C5H8NO4  (cytosol)
   Genes: (BPLAN_298) or (BPLAN_285)
   Evidence: PMID 19880743

3. anthranilate phosphoribosyltransferase (ANPRT), EC 2.4.2.18
   Anthranilate_C7H6NO2 + 5-Phospho-alpha-D-ribose 1-diphosphate_C5H8O14P3 -> Diphosphate_HO7P2 + N-(5-Phospho-D-ribosyl)anthranilate_C12H13NO9P  (cytosol)
   Genes: BPLAN_218
   Evidence: PMID 19880743

4. phosphoribosylanthranilate isomerase (irreversible) (PRAIi), EC 5.3.1.24
   N-(5-Phospho-D-ribosyl)anthranilate_C12H13NO9P -> 1-(2-Carboxyphenylamino)-1-deoxy-D-ribulose 5-phosphate_C12H13NO9P  (cytosol)
   Genes: BPLAN_216
   Evidence: PMID 19880743

5. indole-3-glycerol-phosphate synthase (IGPS), EC 4.1.1.48
   1-(2-Carboxyphenylamino)-1-deoxy-D-ribulose 5-phosphate_C12H13NO9P + H+_H -> C'-(3-Indolyl)-glycerol 3-phosphate_C11H12NO6P + CO2_CO2 + H2O_H2O  (cytosol)
   Genes: BPLAN_217
   Evidence: PMID 19880743

6. tryptophan synthase (indoleglycerol phosphate) (TRPS1), EC 4.2.1.20
   C'-(3-Indolyl)-glycerol 3-phosphate_C11H12NO6P + L-Serine_C3H7NO3 -> Glyceraldehyde 3-phosphate_C3H5O6P + H2O_H2O + L-Tryptophan_C11H12N2O2  (cytosol)
   Genes: BPLAN_214 and BPLAN_215
   Evidence: PMID 19880743

7. _3-deoxy-D-arabino-heptulosonate 7-phosphate synthetase (DDPA), EC 2.5.1.54
   D-Erythrose 4-phosphate_C4H7O7P + H2O_H2O + Phosphoenolpyruvate_C3H2O6P -> 2-Dehydro-3-deoxy-D-arabino-heptonate 7-phosphate_C7H10O10P + Phosphate_HO4P  (cytosol)
   Genes: BPLAN_296
   Evidence: PMID 19880743

8. _3-dehydroquinate synthase (DHQS), EC 4.2.3.4
   2-Dehydro-3-deoxy-D-arabino-heptonate 7-phosphate_C7H10O10P -> 3-Dehydroquinate + Phosphate_HO4P  (cytosol)
   Genes: BPLAN_146
   Evidence: PMID 19880743

9. _3-dehydroquinate dehydratase (DHQD), EC 4.2.1.10
   3-Dehydroquinate <-> 3-Dehydroshikimate + H2O_H2O  (cytosol)
   Genes: BPLAN_551
   Evidence: PMID 19880743

10. shikimate dehydrogenase (SHK3Dr), EC 1.1.1.25
   3-Dehydroshikimate + H+_H + Nicotinamide adenine dinucleotide phosphate - reduced_C21H26N7O17P3 <-> Nicotinamide adenine dinucleotide phosphate_C21H25N7O17P3 + Shikimate_C7H9O5  (cytosol)
   Genes: BPLAN_492
   Evidence: PMID 19880743

11. shikimate kinase (SHKK), EC 2.7.1.71
   ATP_C10H12N5O13P3 + Shikimate_C7H9O5 -> ADP_C10H12N5O10P2 + H+_H + Shikimate 5-phosphate_C7H8O8P  (cytosol)
   Genes: BPLAN_210
   Evidence: PMID 19880743

12. prephenate dehydratase (PPNDH), EC 4.2.1.51
   H+_H + Prephenate_C10H8O6 -> CO2_CO2 + H2O_H2O + Phenylpyruvate_C9H7O3  (cytosol)
   Genes: BPLAN_299
   Evidence: PMID 19880743

13. _3-phosphoshikimate 1-carboxyvinyltransferase (PSCVT), EC 2.5.1.19
   Phosphoenolpyruvate_C3H2O6P + Shikimate 5-phosphate_C7H8O8P -> 5-O-(1-Carboxyvinyl)-3-phosphoshikimate + Phosphate_HO4P  (cytosol)
   Genes: BPLAN_236
   Evidence: PMID 19880743

14. chorismate synthase (CHORS), EC 4.2.3.5
   5-O-(1-Carboxyvinyl)-3-phosphoshikimate -> chorismate_C10H8O6 + Phosphate_HO4P  (cytosol)
   Genes: BPLAN_450
   Evidence: PMID 19880743

15. anthranilate synthase (ANS), EC 4.1.3.27
   chorismate_C10H8O6 + L-Glutamine_C5H10N2O3 -> Anthranilate_C7H6NO2 + L-Glutamate_C5H8NO4 + H+_H + Pyruvate_C3H3O3  (cytosol)
   Genes: (BPLAN_220) and (BPLAN_219)
   Evidence: PMID 19880743

16. chorismate mutase (CHORM), EC 5.4.99.5
   chorismate_C10H8O6 <-> Prephenate_C10H8O6  (cytosol)
   Genes: (BPLAN_297) or (BPLAN_299) or (BPLAN_296)
   Evidence: PMID 19880743

17. prephenate dehydrogenase (PPND), EC 1.3.1.12
   Nicotinamide adenine dinucleotide_C21H26N7O14P2 + Prephenate_C10H8O6 -> 3-(4-Hydroxyphenyl)pyruvate + CO2_CO2 + Nicotinamide adenine dinucleotide - reduced_C21H27N7O14P2  (cytosol)
   Genes: BPLAN_297
   Evidence: PMID 19880743

18. tryptophan synthase (indoleglycerol phosphate) (TRPS3), EC 4.2.1.20
   C'-(3-Indolyl)-glycerol 3-phosphate_C11H12NO6P -> Glyceraldehyde 3-phosphate_C3H5O6P + Indole_C8H7N  (cytosol)
   Genes: BPLAN_214 and BPLAN_215
   Evidence: PMID 19880743

19. tryptophan synthase (indole) (TRPS2), EC 4.2.1.20
   Indole_C8H7N + L-Serine_C3H7NO3 -> H2O_H2O + L-Tryptophan_C11H12N2O2  (cytosol)
   Genes: BPLAN_214 and BPLAN_215
   Evidence: PMID 19880743

Genes: BPLAN_218, BPLAN_220, BPLAN_219, BPLAN_297, BPLAN_299, BPLAN_296, BPLAN_450, BPLAN_551, BPLAN_146, BPLAN_217, BPLAN_185, BPLAN_298, BPLAN_285, BPLAN_216, BPLAN_236, BPLAN_492, BPLAN_210, BPLAN_214, BPLAN_215